Gut microbiome atlas model msp_0383: Histidine metabolism
Organism: Dialister succinatiphilus (metagenomic species pangenome msp_0383)
10 reactions.
The model file names no subsystems; reactions are grouped by the subsystem or pathway that their identifiers have in BiGG, VMH, KEGG or MetaCyc, so a group may be only a fragment of its pathway.

reaction | equation | compartment | EC | gene rule | PMID
1-(5-Phospho-D-ribosyl)-ATP:pyrophosphate phosphoribosyl-transferase | ATP + PRPP → PPi + Phosphoribosyl-ATP | cytosol | 2.4.2.17 | - | -
Phosphoribosyl-ATP pyrophosphohydrolase | H2O + Phosphoribosyl-ATP → PPi + Phosphoribosyl-AMP | cytosol | 3.6.1.31 | - | -
1-(5-phospho-D-ribosyl)-AMP 1,6-hydrolase | H2O + Phosphoribosyl-AMP ⇌ phosphoribosylformiminoaicar-phosphate | cytosol | 3.5.4.19 | - | -
N-(5'-Phospho-D-ribosylformimino)-5-amino-1- | phosphoribosylformiminoaicar-phosphate ⇌ phosphoribulosylformimino-AICAR-phosphate | cytosol | 5.3.1.16 | - | -
Imidazole-glycerol-3-phosphate synthase | L-Glutamine + phosphoribulosylformimino-AICAR-phosphate → L-Glutamate + H+ + D-erythro-imidazol-glycerol-phosphate + AICAR | cytosol | 2.4.2.-, 4.1.3.-, 4.3.2.10 | - | -
5-Formiminotetrahydrofolate:L-glutamate N-formiminotransferase | L-Glutamate + 5-Formiminotetrahydrofolate ⇌ Tetrahydrofolate + N-Formimino-L-glutamate | cytosol | 2.1.2.5 | - | -
5-Amino-2-oxopentanoate:2-oxoglutarate aminotransferase | 2-Oxoglutarate + L-histidinol-phosphate ⇌ L-Glutamate + imidazole acetol-phosphate | cytosol | 2.6.1.9 | - | -
D-erythro-1-(Imidazol-4-yl)glycerol 3-phosphate hydro-lyase | D-erythro-imidazol-glycerol-phosphate → H2O + imidazole acetol-phosphate | cytosol | 4.2.1.19 | - | -
L-Histidinol-phosphate phosphohydrolase | H2O + L-histidinol-phosphate → Phosphate + H+ + L-Histidinol | cytosol | 3.1.3.15 | - | -
Imidazole acetaldehyde:NAD+ oxidoreductase | H2O + NAD + Imidazole acetaldehyde → NADH + 2 H+ + 4-Imidazoleacetate | cytosol | 1.2.1.3 | - | -